Glyoxylate and dicarboxylate metabolism in Clostridium perfringens str 13
Subsystem of AGORA2 Clostridium perfringens str 13, a genome-scale metabolic model of Clostridium perfringens str 13, version 2.01. It holds 5 reactions and 5 genes.

reaction | equation | compartment | EC | gene rule | PMID
FDH: Formate Dehydrogenase | Formate + NAD+ => CO2 + NADH | cytosol | 1.2.1.2 | CPE_RS08005 | -
GLXO1: Glyoxylate Oxidase | glyoxylate + H2O + NAD+ => 2 H+ + NADH + oxalate(2-) | cytosol | - | CPE_RS11980 or WP_011010869.1 | -
TRSAR: tartronate semialdehyde reductase irreversible | 2-Hydroxy-3-oxopropanoate + H+ + NADH => D-glycerate + NAD+ | cytosol | - | CPE_RS02365 or CPE_RS02365 | -
GLYCK2: Glycerate Kinase | ATP + D-glycerate => D-Glycerate 2-phosphate + ADP + H+ | cytosol | 2.7.1.165, 2.7.1.31 | CPE_RS12020 | -
TRSARry: tartronate semialdehyde reductase, NADP | 2-Hydroxy-3-oxopropanoate + H+ + NADPH <=> D-glycerate + NADP+ | cytosol | 1.1.1.60 | CPE_RS02365 or CPE_RS02365 | -

Genes: CPE_RS08005, CPE_RS11980, WP_011010869.1, CPE_RS12020, CPE_RS02365